One subsystem of 1234_or_mb1_mdr_rdr_dp_mb2_lib_bz_fix (JorgeAEP/JorgeEspejel_MasterThesis), a genome-scale metabolic model of an organism or community that the file does not name: 3 reactions and 5 genes.
The model file names no subsystems; reactions are grouped by the subsystem or pathway that their identifiers have in BiGG, VMH, KEGG or MetaCyc, so a group may be only a fragment of its pathway.

- Hydroxymethylglutaryl CoA => Acetoacetate + Acetyl-CoA in the cytosol. Hydroxymethylglutaryl-CoA lyase (EC 4.1.3.4), encoded by ECPGAH_01394 or ECPGAH_00784 or ECPGAH_01262 or ECPGAH_04667. MetaNetX MNXR100662.
- 2-C-methyl-D-erythritol 2,4-cyclodiphosphate + Reduced ferredoxin + H+ <=> Oxidized ferredoxin + 1-hydroxy-2-methyl-2-(E)-butenyl 4-diphosphate + H2O in the cytosol. MECDPDH4E, encoded by ECPGAH_01997.
- 2-C-methyl-D-erythritol 2,4-cyclodiphosphate + NADPH => 1-hydroxy-2-methyl-2-(E)-butenyl 4-diphosphate + H2O + NADP+ in the cytosol. 2C-methyl-D-erythritol 2,4 cyclodiphosphate dehydratase, encoded by ECPGAH_01997. MetaNetX MNXR101451.

Subsystem: Terpenoid backbone biosynthesis